Pathway: One carbon pool by folate - Salmonella enterica subsp. enterica serovar Newport USMARC-S3124.1
KEGG pathway senn00670
Organism: Salmonella enterica subsp. enterica serovar Newport USMARC-S3124.1 (Prokaryotes > Bacteria > Enterobacteria > Salmonella)
Derived from the reference map by orthology, which does not show that the pathway is active here.
Class: Metabolism > Metabolism of cofactors and vitamins

## C1-unit interconversion, prokaryotes (module M00140, partly present)
1) Tetrahydrofolate <=> 5,10-Methylenetetrahydrofolate. 5,10-Methylenetetrahydrofolate + Glycine + H2O <=> Tetrahydrofolate + L-Serine (R00945, EC 2.1.2.1). Catalysed by glycine hydroxymethyltransferase: SN31241_36640.
2) 5,10-Methylenetetrahydrofolate <=> 5,10-Methenyltetrahydrofolate. 5,10-Methylenetetrahydrofolate + NADP+ <=> 5,10-Methenyltetrahydrofolate + NADPH (R01220, EC 1.5.1.5). Catalysed by methylenetetrahydrofolate dehydrogenase (NADP+) / methenyltetrahydrofolate cyclohydrolase: SN31241_15480.
3) 5,10-Methenyltetrahydrofolate <=> 10-Formyltetrahydrofolate. 5,10-Methenyltetrahydrofolate + H2O <=> 10-Formyltetrahydrofolate + H+ (R01655, EC 3.5.4.9). Catalysed by methylenetetrahydrofolate dehydrogenase (NADP+) / methenyltetrahydrofolate cyclohydrolase: SN31241_15480.
4) 10-Formyltetrahydrofolate <=> Tetrahydrofolate. Reaction R00943. No gene is listed for this step.

## Further reactions
  L-Methionine => S-Adenosyl-L-methionine. Orthophosphate + Diphosphate + S-Adenosyl-L-methionine <=> ATP + L-Methionine + H2O (R00177, EC 2.5.1.6). Catalysed by S-adenosylmethionine synthetase: SN31241_42120.
  5-Methyltetrahydrofolate <=> Tetrahydrofolate. 5-Methyltetrahydrofolate + L-Homocysteine <=> Tetrahydrofolate + L-Methionine (R00946, EC 2.1.1.13). Catalysed by 5-methyltetrahydrofolate--homocysteine methyltransferase: SN31241_5010.
  Tetrahydrofolate <=> 5,10-Methylenetetrahydrofolate. [Protein]-S8-aminomethyldihydrolipoyllysine + Tetrahydrofolate <=> Dihydrolipoylprotein + 5,10-Methylenetetrahydrofolate + Ammonia (R04125, EC 2.1.2.10). Catalysed by glycine cleavage system T protein (aminomethyltransferase): SN31241_41690.
  5,10-Methylenetetrahydrofolate <=> Dihydrofolate. dUMP + 5,10-Methylenetetrahydrofolate <=> Dihydrofolate + dTMP (R02101, EC 2.1.1.45). Catalysed by thymidylate synthase: SN31241_41120.
  Dihydrofolate <=> Tetrahydrofolate. Tetrahydrofolate + NAD+ <=> Dihydrofolate + NADH + H+ (R00936, EC 1.5.1.3). Catalysed by dihydrofolate reductase: SN31241_10670.
  Dihydrofolate <=> Tetrahydrofolate. Tetrahydrofolate + NADP+ <=> Dihydrofolate + NADPH + H+ (R00939, EC 1.5.1.3). Catalysed by dihydrofolate reductase: SN31241_10670.
  5,10-Methylenetetrahydrofolate => 5-Methyltetrahydrofolate. 5-Methyltetrahydrofolate + NAD+ <=> 5,10-Methylenetetrahydrofolate + NADH + H+ (R07168, EC 1.5.1.54). Catalysed by methylenetetrahydrofolate reductase (NADH): SN31241_45800.
  5,10-Methenyltetrahydrofolate => Folinic acid. Folinic acid <=> 5,10-Methenyltetrahydrofolate + H2O (R02300, EC 2.1.2.10). Catalysed by glycine cleavage system T protein (aminomethyltransferase): SN31241_41690.
  Folinic acid => 5,10-Methenyltetrahydrofolate. ATP + Folinic acid + H+ <=> ADP + Orthophosphate + 5,10-Methenyltetrahydrofolate (R02301, EC 6.3.3.2). Catalysed by 5-formyltetrahydrofolate cyclo-ligase: SN31241_41750.
  5,10-Methenyltetrahydrofolate => Tetrahydrofolate. 5'-Phosphoribosylglycinamide + 5,10-Methenyltetrahydrofolate + H2O <=> 5'-Phosphoribosyl-N-formylglycinamide + Tetrahydrofolate (R04326, EC 2.1.2.2). Catalysed by phosphoribosylglycinamide formyltransferase 1: SN31241_36080.
  10-Formyltetrahydrofolate => Tetrahydrofolate. 10-Formyltetrahydrofolate + H2O <=> Formate + Tetrahydrofolate (R00944, EC 3.5.1.10). Catalysed by formyltetrahydrofolate deformylase: SN31241_28390.
  10-Formyltetrahydrofolate <=> Tetrahydrofolate. 10-Formyltetrahydrofolate + 5'-Phosphoribosylglycinamide <=> Tetrahydrofolate + 5'-Phosphoribosyl-N-formylglycinamide (R04325, EC 2.1.2.2). Catalysed by phosphoribosylglycinamide formyltransferase 1: SN31241_36080.
  10-Formyltetrahydrofolate <=> Tetrahydrofolate. 10-Formyltetrahydrofolate + 1-(5'-Phosphoribosyl)-5-amino-4-imidazolecarboxamide <=> Tetrahydrofolate + 1-(5'-Phosphoribosyl)-5-formamido-4-imidazolecarboxamide (R04560, EC 2.1.2.3). Catalysed by phosphoribosylaminoimidazolecarboxamide formyltransferase / IMP cyclohydrolase: SN31241_45210.
  Folate => Tetrahydrofolate. Tetrahydrofolate + 2 NAD+ <=> Folate + 2 NADH + 2 H+ (R00937, EC 1.5.1.3). Catalysed by dihydrofolate reductase: SN31241_10670.
  Folate => Tetrahydrofolate. Tetrahydrofolate + 2 NADP+ <=> Folate + 2 NADPH + 2 H+ (R00940, EC 1.5.1.3). Catalysed by dihydrofolate reductase: SN31241_10670.
  Folate <=> Dihydrofolate. Dihydrofolate + NAD+ <=> Folate + NADH + H+ (R02235, EC 1.5.1.3). Catalysed by dihydrofolate reductase: SN31241_10670.
  Folate <=> Dihydrofolate. Dihydrofolate + NADP+ <=> Folate + NADPH + H+ (R02236, EC 1.5.1.3). Catalysed by dihydrofolate reductase: SN31241_10670.

## Other genes on the map
  SN31241_41670: Glycine dehydrogenase [decarboxylating] 1 [K00281; EC 1.4.4.2]
  SN31241_11400: Dihydrolipoyl dehydrogenase [K00382; EC 1.8.1.4]
  SN31241_41680: Glycine cleavage system H protein [K02437]

## Modules complete in this genome
  Tetrahydrofolate biosynthesis, GTP => THF (M00126)
  Glycine cleavage system (M00621)
